EMBL GEMs Mesorhizobium ciceri ca181: Pentose phosphate pathway
Organism: Mesorhizobium ciceri ca181
13 reactions and 15 genes.
The model file names no subsystems; reactions are grouped by the subsystem or pathway that their identifiers have in BiGG, VMH, KEGG or MetaCyc, so a group may be only a fragment of its pathway.

1. Sedoheptulose 1,7-bisphosphate D-glyceraldehyde-3-phosphate-lyase, EC 4.1.2.13
   Sedoheptulose 1,7-bisphosphate ⇌ Dihydroxyacetone phosphate + D-Erythrose 4-phosphate  (cytosol)
   Genes: WP_029350345.1

2. Transaldolase, EC 2.2.1.2
   Glyceraldehyde 3-phosphate + Sedoheptulose 7-phosphate ⇌ D-Erythrose 4-phosphate + D-Fructose 6-phosphate  (cytosol)
   Genes: WP_029349054.1

3. Transketolase, EC 2.2.1.1
   D-Erythrose 4-phosphate + D-Xylulose 5-phosphate ⇌ D-Fructose 6-phosphate + Glyceraldehyde 3-phosphate  (cytosol)
   Genes: WP_029348730.1 or WP_029350347.1

4. Transketolase, EC 2.2.1.1
   Alpha-D-Ribose 5-phosphate + D-Xylulose 5-phosphate ⇌ Glyceraldehyde 3-phosphate + Sedoheptulose 7-phosphate  (cytosol)
   Genes: WP_029348730.1 or WP_029350347.1

5. Glucose 6-phosphate dehydrogenase, EC 1.1.1.49
   D-Glucose 6-phosphate + NADP+ ⇌ 6-phospho-D-glucono-1,5-lactone + H+ + NADPH  (cytosol)
   Genes: WP_029348442.1 or WP_029349262.1

6. 6-phosphogluconolactonase, EC 3.1.1.31
   6-phospho-D-glucono-1,5-lactone + H2O → 6-Phospho-D-gluconate + H+  (cytosol)
   Genes: WP_029348443.1

7. 6-phosphogluconate dehydratase, EC 4.2.1.12
   6-Phospho-D-gluconate → 2-Dehydro-3-deoxy-D-gluconate 6-phosphate + H2O  (cytosol)
   Genes: WP_029357025.1

8. 2-dehydro-3-deoxy-phosphogluconate aldolase, EC 4.1.2.55
   2-Dehydro-3-deoxy-D-gluconate 6-phosphate → Glyceraldehyde 3-phosphate + Pyruvate  (cytosol)
   Genes: WP_029349684.1

9. Phosphogluconate dehydrogenase, EC 1.1.1.44
   6-Phospho-D-gluconate + NADP+ → CO2 + NADPH + D-Ribulose 5-phosphate  (cytosol)
   Genes: WP_029348253.1 or WP_029349260.1

10. Ribulose 5-phosphate 3-epimerase, EC 5.1.3.1
   D-Ribulose 5-phosphate ⇌ D-Xylulose 5-phosphate  (cytosol)
   Genes: WP_029348683.1 or WP_029350336.1

11. Ribose-5-phosphate isomerase, EC 5.3.1.6
   Alpha-D-Ribose 5-phosphate ⇌ D-Ribulose 5-phosphate  (cytosol)
   Genes: WP_029355267.1

12. Glucose 6 phosphate isomerase, EC 5.3.1.9
   D-Glucose 6-phosphate ⇌ Beta D glucose 6 phosphate  (cytosol)
   Genes: WP_029357043.1

13. Beta-D-Glucose-6-phosphate NADP+ 1-oxoreductase, EC 1.1.1.49
   NADP+ + Beta D glucose 6 phosphate → 6-phospho-D-glucono-1,5-lactone + H+ + NADPH  (cytosol)
   Genes: WP_029348442.1